Cardiolipin Biosynthesis CL(a-13:0/i-16:0/i-20:0/i-16:0)[rac] (SMP0440156)

Organism: Homo sapiens
Category: Metabolite Pathway / Metabolic

Summary:
Cardiolipin (CL) is an important component of the inner mitochondrial membrane where it constitutes about 20% of the total lipid composition. It is essential for the optimal function of numerous enzymes that are involved in mitochondrial energy metabolism (Wikipedia). Cardiolipin biosynthesis occurs mainly in the mitochondria, but there also exists an alternative synthesis route for CDP-diacylglycerol that takes place in the endoplasmic reticulum. This second route may supplement this pathway. All membrane-localized enzymes are coloured dark green in the image. First, dihydroxyacetone phosphate (or glycerone phosphate) from glycolysis is used by the cytosolic enzyme glycerol-3-phosphate dehydrogenase [NAD(+)] to synthesize sn-glycerol 3-phosphate. Second, the mitochondrial outer membrane enzyme glycerol-3-phosphate acyltransferase esterifies an acyl-group to the sn-1 position of sn-glycerol 3-phosphate to form 1-acyl-sn-glycerol 3-phosphate (lysophosphatidic acid or LPA). Third, the enzyme 1-acyl-sn-glycerol-3-phosphate acyltransferase converts LPA into phosphatidic acid (PA or 1,2-diacyl-sn-glycerol 3-phosphate) by esterifying an acyl-group to the sn-2 position of the glycerol backbone. PA is then transferred to the inner mitochondrial membrane to continue cardiolipin synthesis. Fourth, magnesium-dependent phosphatidate cytidylyltransferase catalyzes the conversion of PA into CDP-diacylglycerol. Fifth, CDP-diacylglycerol--glycerol-3-phosphate 3-phosphatidyltransferase synthesizes phosphatidylglycerophosphate (PGP). Sixth, phosphatidylglycerophosphatase and protein-tyrosine phosphatase dephosphorylates PGP to form phosphatidylglycerol (PG). Last, cardiolipin synthase catalyzes the synthesis of cardiolipin by transferring a phosphatidyl group from a second CDP-diacylglycerol to PG. It requires a divalent metal cation cofactor.

References:
PMID 16678169, PMID 21173190, PMID 22409430, PMID 18238778, PMID 24549054, PMID 7772607, PMID 14702039, PMID 17974005